pyruvate fermentation to (R)-acetoin II in an organism or community that the file does not name
Subsystem of filtered-Reactions.tbl (DriesClose/Validation-PaRMMoSaHN), a genome-scale metabolic model of an organism or community that the file does not name. It holds 7 reactions and 4 genes.

1. pyruvate:pyruvate acetaldehydetransferase (decarboxylating), EC 2.2.1.6, 4.1.3.18
   H+ + 2 Pyruvate -> CO2 + ALCTT  (cytosol)
   Genes: EGBHEG_04425 or EGBHEG_05630 or EGBHEG_09930 or EGBHEG_23935

2. 2-Acetolactate pyruvate-lyase (carboxylating), EC 2.2.1.6, 4.1.3.18
   ALCTT + TPP <-> Pyruvate + 2-Hydroxyethyl-ThPP  (cytosol)
   Genes: EGBHEG_04425 or EGBHEG_05630 or EGBHEG_09930 or EGBHEG_23935

3. pyruvate:thiamin diphosphate acetaldehydetransferase (decarboxylating), EC 2.2.1.6, 4.1.3.18
   H+ + Pyruvate + TPP -> CO2 + 2-Hydroxyethyl-ThPP  (cytosol)
   Genes: EGBHEG_04425 or EGBHEG_05630 or EGBHEG_09930 or EGBHEG_23935

4. (S)-2-Aceto-2-hydroxybutanoate pyruvate-lyase (carboxylating), EC 2.2.1.6, 4.1.3.18
   2-Hydroxyethyl-ThPP + 2-Oxobutyrate <-> TPP + 2-Aceto-2-hydroxybutanoate  (cytosol)
   Genes: EGBHEG_04425 or EGBHEG_05630 or EGBHEG_09930 or EGBHEG_23935

5. (S)-2-Acetolactate pyruvate-lyase (carboxylating), EC 2.2.1.6, 4.1.3.18
   TPP + (2S)-2-hydroxy-2-methyl-3-oxobutanoate <-> Pyruvate + 2-Hydroxyethyl-ThPP  (cytosol)
   Genes: EGBHEG_04425 or EGBHEG_05630 or EGBHEG_09930 or EGBHEG_23935

6. pyruvate:2-oxobutanoate acetaldehydetransferase (decarboxylating), EC 2.2.1.6, 4.1.3.18
   H+ + Pyruvate + 2-Oxobutyrate -> CO2 + 2-Aceto-2-hydroxybutanoate  (cytosol)
   Genes: EGBHEG_04425 or EGBHEG_05630 or EGBHEG_09930 or EGBHEG_23935

7. pyruvate:pyruvate acetaldehydetransferase (decarboxylating), EC 2.2.1.6, 4.1.3.18
   H+ + 2 Pyruvate -> CO2 + (2S)-2-hydroxy-2-methyl-3-oxobutanoate  (cytosol)
   Genes: EGBHEG_04425 or EGBHEG_05630 or EGBHEG_09930 or EGBHEG_23935